Organism: Mus musculus
Category: Metabolite Pathway / Metabolic
Propagated by homology from SMP0021929

## Description
A triglyceride (TG, triacylglycerol, TAG, or triacylglyceride) is an ester derived from glycerol and three fatty acids. Triglycerides are the main constituents of body fat in humans and other animals, as well as vegetable fat. They are also present in the blood to enable the bidirectional transference of adipose fat and blood glucose from the liver, and are a major component of human skin oils (Wikipedia). De novo biosynthesis of triglycerides is also known as the phosphatidic acid pathway, and it is mainly associated with the liver and adipose tissue. All membrane-localized enzymes are coloured dark green in the image. First, dihydroxyacetone phosphate (or glycerone phosphate) from glycolysis is used by the cytosolic enzyme glycerol-3-phosphate dehydrogenase [NAD(+)] to synthesize sn-glycerol 3-phosphate. Second, the mitochondrial outer membrane enzyme glycerol-3-phosphate acyltransferase esterifies an acyl-group to the sn-1 position of sn-glycerol 3-phosphate to form 1-acyl-sn-glycerol 3-phosphate (lysophosphatidic acid or LPA). The next three steps are localized to the endoplasmic reticulum membrane. The enzyme 1-acyl-sn-glycerol-3-phosphate acyltransferase converts LPA into phosphatidic acid (1,2-diacyl-sn-glycerol 3-phosphate) by esterifying an acyl-group to the sn-2 position of the glycerol backbone. Next, magnesium-dependent phosphatidate phosphatase catalyzes the conversion of phosphatidic acid into diacylglycerol. Last, the enzyme diacylglycerol O-acyltransferase synthesizes triacylglycerol from diacylglycerol and a fatty acyl-CoA.

## Proteins
Diacylglycerol O-acyltransferase 1 (Dgat1, Q9Z2A7); Glycerol-3-phosphate acyltransferase 1, mitochondrial (Gpam, Q61586); Phosphatidate phosphatase LPIN1 (Lpin1, Q91ZP3); 1-acyl-sn-glycerol-3-phosphate acyltransferase beta (Agpat2, Q8K3K7); Glycerol-3-phosphate dehydrogenase [NAD(+)], cytoplasmic (Gpd1, P13707)

## Metabolites
Arachidonyl-CoA; Coenzyme A; DG(18:1(11Z)/18:2(9Z,12Z)/0:0); Dihydroxyacetone phosphate; Glycerol 3-phosphate; Hydrogen Ion; LPA(18:1(11Z)/0:0); Linoleoyl-CoA; NAD; NADH; PA(18:1(11Z)/18:2(9Z,12Z)); Phosphate; TG(18:1(11Z)/18:2(9Z,12Z)/20:4(5Z,8Z,11Z,14Z)); Water; cis-Vaccenoyl-CoA

## Reactions
1. NADH + Dihydroxyacetone phosphate + Hydrogen Ion => NAD + Glycerol 3-phosphate; catalysed by Glycerol-3-phosphate dehydrogenase [NAD(+)], cytoplasmic (Gpd1)
2. Glycerol 3-phosphate + cis-Vaccenoyl-CoA => Coenzyme A + LPA(18:1(11Z)/0:0); catalysed by Glycerol-3-phosphate acyltransferase 1, mitochondrial (Gpam)
3. Transport: LPA(18:1(11Z)/0:0) [Mitochondrial Outer Membrane] => LPA(18:1(11Z)/0:0) [Endoplasmic Reticulum Membrane]
4. Linoleoyl-CoA + LPA(18:1(11Z)/0:0) => Coenzyme A + PA(18:1(11Z)/18:2(9Z,12Z)); catalysed by 1-acyl-sn-glycerol-3-phosphate acyltransferase beta (Agpat2)
5. Water + PA(18:1(11Z)/18:2(9Z,12Z)) => DG(18:1(11Z)/18:2(9Z,12Z)/0:0) + Phosphate; catalysed by Phosphatidate phosphatase LPIN1 (Lpin1)
6. DG(18:1(11Z)/18:2(9Z,12Z)/0:0) + Arachidonyl-CoA => Coenzyme A + TG(18:1(11Z)/18:2(9Z,12Z)/20:4(5Z,8Z,11Z,14Z)); catalysed by Diacylglycerol O-acyltransferase 1 (Dgat1)

## Linked pathways
Glycolysis via Dihydroxyacetone phosphate

## References
PMID 8944226, PMID 3027100, PMID 3755721, PMID 3015943, PMID 11792863, PMID 11138012, PMID 16141072

Pathway: De Novo Triacylglycerol Biosynthesis TG(18:1(11Z)/18:2(9Z,12Z)/20:4(5Z,8Z,11Z,14Z)) (SMP0066151, PW067161)